tRNA metabolism in Saccharomyces cerevisiae S288C
Subsystem of Model Exported from COBRA Toolbox (hongzhonglu/yeast_GEM_multi_omics_analysis), a genome-scale metabolic model of Saccharomyces cerevisiae S288C. It holds 23 reactions and 25 genes.

1. arginyl-tRNA synthetase (r_0209)
   ATP + L-arginine + tRNA(Arg) -> AMP + Arg-tRNA(Arg) + diphosphate  (cytoplasm)
   Genes: YDR341C

2. Asparaginyl-tRNA synthetase (r_0212)
   ATP + L-asparagine + tRNA(Asn) -> AMP + Asn-tRNA(Asn) + diphosphate  (cytoplasm)
   Genes: DED81

3. Aspartyl-tRNA synthetase (r_0220)
   ATP + L-aspartate + tRNA(Asp) -> AMP + Asp-tRNA(Asp) + diphosphate  (cytoplasm)
   Genes: DPS1

4. cysteinyl-tRNA synthetase (r_0313)
   ATP + L-cysteine + tRNA(Cys) -> AMP + Cys-tRNA(Cys) + diphosphate  (cytoplasm)
   Genes: CRS1

5. glutaminyl-tRNA synthetase (r_0478)
   ATP + L-glutamine + tRNA(Gln) -> AMP + diphosphate + Gln-tRNA(Gln)  (cytoplasm)
   Genes: GLN4

6. glutamyl-tRNA synthetase (r_0479)
   ATP + L-glutamate + tRNA(Glu) -> AMP + diphosphate + Glu-tRNA(Glu)  (cytoplasm)
   Genes: GUS1

7. histidyl-tRNA synthetase (r_0539)
   ATP + L-histidine + tRNA(His) -> AMP + diphosphate + His-tRNA(His)  (cytoplasm)
   Genes: HTS1

8. isoleucyl-tRNA synthetase (r_0665)
   ATP + L-isoleucine + tRNA(Ile) -> AMP + diphosphate + Ile-tRNA(Ile)  (cytoplasm)
   Genes: ILS1

9. leucyl-tRNA synthetase (r_0701)
   ATP + L-leucine + tRNA(Leu) -> AMP + diphosphate + Leu-tRNA(Leu)  (cytoplasm)
   Genes: CDC60

10. lysyl-tRNA synthetase (r_0711)
   ATP + L-lysine + tRNA(Lys) -> AMP + diphosphate + Lys-tRNA(Lys)  (cytoplasm)
   Genes: KRS1

11. methionyl-tRNA synthetase (r_0729)
   ATP + L-methionine + tRNA(Met) -> AMP + diphosphate + Met-tRNA(Met)  (cytoplasm)
   Genes: MES1

12. phenylalanyl-tRNA synthetase (r_0852)
   ATP + L-phenylalanine + tRNA(Phe) -> AMP + diphosphate + Phe-tRNA(Phe)  (cytoplasm)
   Genes: FRS2 and FRS1

13. prolyl-tRNA synthetase (r_0941)
   ATP + L-proline + tRNA(Pro) -> AMP + diphosphate + Pro-tRNA(Pro)  (cytoplasm)
   Genes: YHR020W
   Note: model.S(601,719) curated (PR #222)

14. seryl-tRNA synthetase (r_0995)
   ATP + L-serine + tRNA(Ser) -> AMP + diphosphate + Ser-tRNA(Ser)  (cytoplasm)
   Genes: SES1 or DIA4

15. threonyl-tRNA synthetase (r_1042)
   ATP + L-threonine + tRNA(Thr) -> AMP + diphosphate + Thr-tRNA(Thr)  (cytoplasm)
   Genes: THS1

16. tryptophanyl-tRNA synthetase (r_1057)
   ATP + L-tryptophan + tRNA(Trp) -> AMP + diphosphate + Trp-tRNA(Trp)  (cytoplasm)
   Genes: WRS1

17. tyrosyl-tRNA synthetase (r_1067)
   ATP + L-tyrosine + tRNA(Tyr) -> AMP + diphosphate + Tyr-tRNA(Tyr)  (cytoplasm)
   Genes: MSY1

18. valyl-tRNA synthetase (r_1089)
   ATP + L-valine + tRNA(Val) -> AMP + diphosphate + Val-tRNA(Val)  (cytoplasm)
   Genes: VAS1

19. D-aminoacyl-tRNA deacylase (DTD) (EC 3.1.1.96) (D-tyrosyl-tRNA(Tyr) deacylase) (Gly-tRNA(Ala) deacylase) (EC 3.1.1.-) (r_4218)
   H2O + Glycyl-tRNA(Ala) <-> H+ + L-glycine + tRNA(Ala)  (cytoplasm)
   Genes: DTD1
   Note: added after new annotation (PR #142) | model.S(601,3584) curated (PR #222)

20. glycyl-tRNA synthetase (r_0512)
   ATP + L-glycine + tRNA(Gly) -> AMP + diphosphate + Gly-tRNA(Gly)  (cytoplasm)
   Genes: GRS1 or GRS2

21. alanyl-tRNA synthetase (r_0157)
   ATP + L-alanine + tRNA(Ala) -> Ala-tRNA(Ala) + AMP + diphosphate  (cytoplasm)
   Genes: ALA1

22. D-aminoacyl-tRNA deacylase (DTD) (EC 3.1.1.96) (D-tyrosyl-tRNA(Tyr) deacylase) (Gly-tRNA(Ala) deacylase) (EC 3.1.1.-) (r_4219)
   H2O + D-tyrosyl-tRNA(Tyr) <-> H+ + tRNA(Tyr) + D-tyrosine  (cytoplasm)
   Genes: DTD1
   Note: added after new annotation (PR #142)

23. tyrosyl-tRNA synthetase (r_1066)
   ATP + L-tyrosine + tRNA(Tyr) -> AMP + diphosphate + Tyr-tRNA(Tyr)  (cytoplasm)
   Genes: TYS1

Genes: ALA1, YDR341C, DED81, DPS1, CRS1, GLN4, GUS1, GRS1, GRS2, HTS1, ILS1, CDC60, KRS1, MES1, FRS2, FRS1, YHR020W, SES1, DIA4, THS1, WRS1, TYS1, MSY1, VAS1, DTD1